Others in Acinetobacter baumannii NIPH 410
Subsystem of AGORA2 Acinetobacter baumannii NIPH 410, a genome-scale metabolic model of Acinetobacter baumannii NIPH 410, version 2.01. It holds 3 reactions and 4 genes.

1. Malonate decarboxylase, EC 4.1.1.89
   Malonate + H+ -> Acetate + CO2  (cytosol)
   Genes: unknown genes and F910_RS16875 and F910_RS16865 and unknown gene

2. NADPH protein-disulfide oxidoreductase
   NADP+ + Protein dithiol <-> H+ + NADPH + Protein disulfide  (cytosol)
   Genes: F910_RS06235

3. Peptide-methionine thioredoxin-disulfide S-oxidoreductase
   H2O + Peptide-L-methionine + Oxidized thioredoxin <-> Peptide-L-methionine (R)-S-oxide + Reduced thioredoxin  (cytosol)
   Genes: F910_RS16655

Genes: F910_RS16875, F910_RS16865, F910_RS06235, F910_RS16655